Cardiolipin Biosynthesis CL(a-13:0/a-21:0/a-15:0/18:2(9Z,11Z)) (SMP0044647, PW045551)

Organism: Homo sapiens
Category: Disease

Summary
Cardiolipin (CL) is an important component of the inner mitochondrial membrane where it constitutes about 20% of the total lipid composition. It is essential for the optimal function of numerous enzymes that are involved in mitochondrial energy metabolism. (Wikipedia) Cardiolipin biosynthesis occurs mainly in the mitochondria, but there also exists an alternative synthesis route for CDP-diacylglycerol that takes place in the endoplasmic reticulum. This second route may supplement this pathway. All membrane-localized enzymes are coloured dark green in the image. First, dihydroxyacetone phosphate (or glycerone phosphate) from glycolysis is used by the cytosolic enzyme glycerol-3-phosphate dehydrogenase [NAD(+)] to synthesize sn-glycerol 3-phosphate. Second, the mitochondrial outer membrane enzyme glycerol-3-phosphate acyltransferase esterifies an acyl-group to the sn-1 position of sn-glycerol 3-phosphate to form 1-acyl-sn-glycerol 3-phosphate (lysophosphatidic acid or LPA). Third, the enzyme 1-acyl-sn-glycerol-3-phosphate acyltransferase converts LPA into phosphatidic acid (PA or 1,2-diacyl-sn-glycerol 3-phosphate) by esterifying an acyl-group to the sn-2 position of the glycerol backbone. PA is then transferred to the inner mitochondrial membrane to continue cardiolipin synthesis. Fourth, magnesium-dependent phosphatidate cytidylyltransferase catalyzes the conversion of PA into CDP-diacylglycerol. Fifth, CDP-diacylglycerol--glycerol-3-phosphate 3-phosphatidyltransferase synthesizes phosphatidylglycerophosphate (PGP). Sixth, phosphatidylglycerophosphatase and protein-tyrosine phosphatase dephosphorylates PGP to form phosphatidylglycerol (PG). Last, cardiolipin synthase catalyzes the synthesis of cardiolipin by transferring a phosphatidyl group from a second CDP-diacylglycerol to PG. It requires a divalent metal cation cofactor. Newly synthesized cardiolipins undergo remodeling, a process carried out by the enzyme tafazzin. A mutated tafazzin gene disrupts this post-synthetic remodeling and causes Barth syndrome (BTHS), an X-linked human disease (PMID: 16973164). BTHS patients seem to lack acyl specificity and consequently, many potential cardiolipin species can exist (PMID: 16226238).

Proteins
Phosphatidate cytidylyltransferase 2 (CDS2, O95674); Cardiolipin synthase (CRLS1, Q9UJA2); CDP-diacylglycerol--glycerol-3-phosphate 3-phosphatidyltransferase, mitochondrial (PGS1, Q32NB8); Glycerol-3-phosphate acyltransferase 1, mitochondrial (GPAM, Q9HCL2); Glycerol-3-phosphate dehydrogenase [NAD(+)], cytoplasmic (GPD1, P21695); Phosphatidylglycerophosphatase and protein-tyrosine phosphatase 1 (PTPMT1, Q8WUK0); 1-acyl-sn-glycerol-3-phosphate acyltransferase epsilon (AGPAT5, Q9NUQ2)

Metabolites
Anteisoheneicosanoyl-CoA; Anteisotridecanoyl-CoA; CDP-DG(a-13:0/a-21:0); CDP-DG(a-15:0/18:2(9Z,11Z)); CL(a-13:0/a-21:0/a-15:0/18:2(9Z,11Z)); Coenzyme A; Cytidine monophosphate; Cytidine triphosphate; Dihydroxyacetone phosphate; Glycerol 3-phosphate; Hydrogen Ion; LPA(a-13:0/0:0); NAD; NADH; PA(a-13:0/a-21:0); PG(a-13:0/a-21:0); PGP(a-13:0/a-21:0); Phosphate; Pyrophosphate; Water

Reactions and transport
1. NADH + Dihydroxyacetone phosphate + Hydrogen Ion => NAD + Glycerol 3-phosphate; enzyme: Glycerol-3-phosphate dehydrogenase [NAD(+)], cytoplasmic (GPD1)
2. Anteisotridecanoyl-CoA + Glycerol 3-phosphate => Coenzyme A + LPA(a-13:0/0:0); enzyme: Glycerol-3-phosphate acyltransferase 1, mitochondrial (GPAM)
3. Anteisoheneicosanoyl-CoA + LPA(a-13:0/0:0) => Coenzyme A + PA(a-13:0/a-21:0); enzyme: 1-acyl-sn-glycerol-3-phosphate acyltransferase epsilon (AGPAT5)
4. Cytidine triphosphate + PA(a-13:0/a-21:0) => CDP-DG(a-13:0/a-21:0) + Pyrophosphate; enzyme: Phosphatidate cytidylyltransferase 2 (CDS2); EC 2.7.7.41
5. CDP-DG(a-13:0/a-21:0) + Glycerol 3-phosphate => Cytidine monophosphate + PGP(a-13:0/a-21:0); enzyme: CDP-diacylglycerol--glycerol-3-phosphate 3-phosphatidyltransferase, mitochondrial (PGS1); EC 2.7.8.5
6. PGP(a-13:0/a-21:0) + Water => PG(a-13:0/a-21:0) + Phosphate; enzyme: Phosphatidylglycerophosphatase and protein-tyrosine phosphatase 1 (PTPMT1)
7. PG(a-13:0/a-21:0) + CDP-DG(a-15:0/18:2(9Z,11Z)) => Cytidine monophosphate + CL(a-13:0/a-21:0/a-15:0/18:2(9Z,11Z)); enzyme: Cardiolipin synthase (CRLS1)

Linked pathways
Glycolysis via Dihydroxyacetone phosphate

References
PMID 16678169, PMID 21173190, PMID 22409430, PMID 18238778, PMID 16460752, PMID 24549054, PMID 7772607, PMID 14702039, PMID 17974005